pig_core (SizheQiu/PigGEM2025): Urea cycle/amino group metabolism
Organism: an organism or community that the file does not name
6 reactions and 48 genes.
The model file names no subsystems; reactions are grouped by the subsystem or pathway that their identifiers have in BiGG, VMH, KEGG or MetaCyc, so a group may be only a fragment of its pathway.

1. Arginase (m) (ARGNm), EC 3.5.3.1
   L-Arginine + H2O → Ornithine + Urea  (mitochondrion)
   Genes: XP_001928714.1 or XP_013844565.1 or XP_020938406.1 or XP_020938404.1 or XP_020938398.1 or XP_005659247.1 or NP_999213.1

2. Ornithine carbamoyltransferase, irreversible (OCBTm), EC 2.1.3.3
   Carbamoyl phosphate + Ornithine → L-Citrulline + H+ + Phosphate  (mitochondrion)
   Genes: NP_001157474.1

3. L-Ornithine:2-oxo-acid aminotransferase (ORNTArm), EC 2.6.1.13
   2-Oxoglutarate + Ornithine → L-Glutamate 5-semialdehyde + L-Glutamate  (mitochondrion)
   Genes: XP_020927658.1 or XP_005671603.1 or NP_001172070.1 or XP_005671605.2

4. Urea transport via diffusion (UREAtm)
   Urea [cytosol] ⇌ Urea [mitochondrion]
   Genes: NP_001103642.1 or NP_001106154.1 or XP_013852490.1 or NP_001121926.1

5. Sarcosine dehydrogenase (m) (SARDHm)
   FAD + Sarcosine + 5,6,7,8-Tetrahydrofolate → FADH2 + Glycine + 5,10-Methylenetetrahydrofolate  (mitochondrion)
   Genes: XP_020946482.1 or XP_005654662.1 or XP_020946201.1 or XP_020946542.1 or XP_020946499.1 or XP_013842530.1 or NP_001240851.1 or XP_020946457.1 or XP_020946442.1 or XP_013842529.2

6. HCO3 equilibration reaction (HCO3Em), EC 4.2.1.1
   CO2 + H2O ⇌ H+ + Bicarbonate  (mitochondrion)
   Genes: XP_020949335.1 or XP_020949339.1 or XP_020935797.1 or XP_005673507.1 or XP_020949336.1 or XP_020949332.1 or XP_020949331.1 or XP_020949341.1 or XP_020949333.1 or XP_020949334.1 or XP_020949337.1 or XP_020949679.1 or XP_001924497.3 or XP_001927840.1 or XP_020949340.1 or XP_013852097.1 or XP_013852096.1 or XP_020935802.1 or XP_020935801.1 or XP_020935800.1 or XP_020935803.1 or XP_020935797.1 or XP_005673507.1 or XP_020949679.1 or XP_001927840.1 or XP_001924497.3 or XP_003360283.2 or XP_020935803.1 or XP_020935802.1 or XP_020935801.1 or XP_020935800.1 or XP_013852097.1 or XP_013852096.1 or XP_020949335.1 or XP_020949339.1 or XP_020949336.1 or XP_020949332.1 or XP_020949331.1 or XP_020949333.1 or XP_020949341.1 or XP_020949337.1 or XP_020949340.1 or XP_020949334.1